AGORA2 Streptococcus oralis ATCC 35037, a genome-scale metabolic model of Streptococcus oralis ATCC 35037: subsystems with one or two reactions

1. 4-oxalocrotonate tautomerase, EC 5.3.2.6
   2-Hydroxymuconate <-> 4-Oxalocrotonate  (cytosol)
   Genes: HMPREF8579_RS05380
2. 4-carboxymuconolactone decarboxylase, EC 4.1.1.44
   2-Carboxy-2,5-dihydro-5-oxofuran-2-acetate + H+ -> 5-Oxo-4,5-dihydrofuran-2-acetate + CO2  (cytosol)
   Genes: trpC [WP_000076531.1]
Subsystem: Benzoate degradation

1. 3-Hydroxypropionyl-CoA hydro-lyase
   3-hydroxypropanoyl-CoA(4-) <-> H2O + acryloyl-CoA(4-)  (cytosol)
   Genes: EL140_RS01735 [WP_001015588.1]
Subsystem: Carbon fixation pathways in prokaryotes

1. Acetyl-CoA:cortisol O-acetyltransferase
   Acetyl-CoA + cortisol <-> CoA + Hydrocortisone acetate  (cytosol)
   Genes: cysE [WP_000539966.1]
Subsystem: Steroid metabolism

1. acetolactate decarboxylase, EC 4.1.1.5
   (S)-2-Acetolactate + H+ -> (R)-Acetoin + CO2  (cytosol)
   Genes: HMPREF8579_RS07050 or budA [WP_000375405.1]
2. acetoin dehydrogenase complex, EC 2.3.1.190
   (R)-Acetoin + CoA + NAD+ <-> Acetaldehyde + Acetyl-CoA + H+ + NADH  (cytosol)
   Genes: HMPREF8579_RS05920 and HMPREF8579_RS05915 and HMPREF8579_RS05905 and HMPREF8579_RS05910
Subsystem: Butanoate metabolism

1. biotin-carboxyl-carrier-protein:carbon-dioxide ligase (ADP-forming)
   Holocarboxylase (biotin covalent bound to Lys residue of apoC) + ATP + Bicarbonate -> ADP + Carboxybiotin-carboxyl-carrier protein + H+ + phosphate  (cytosol)
   Genes: (HMPREF8579_RS08500 and HMPREF8579_RS02905 and HMPREF8579_RS02895 and unknown gene) or purK [WP_000099064.1]
Subsystem: Biotin metabolism

1. biuret amidohydrolase
   Biuret + H2O <-> Allophanate + Ammonium  (cytosol)
   Genes: HMPREF8579_RS07650 or def [WP_001272959.1] or EL140_RS06725 [WP_000412254.1] or HMPREF8579_RS04225
2. Biuret amidohydrolase
   Biuret + H2O + H+ <-> CO2 + Ammonium + Urea  (cytosol)
   Genes: HMPREF8579_RS04225 or def [WP_001272959.1] or EL140_RS06725 [WP_000412254.1] or HMPREF8579_RS07650
Subsystem: Atrazine degradation

1. (3S)-citryl-CoA oxaloacetate-lyase (acetyl-CoA-forming)
   (3S)-Citryl-CoA <-> Acetyl-CoA + H+ + Oxaloacetate  (cytosol)
   Genes: HMPREF8579_RS07405 or WP_025169043.1
2. methyloxaloacetate carboxy-lyase (2-oxobutanoate-forming)
   2-Oxobutanoate + CO2 <-> H+ + Methyloxaloacetate  (cytosol)
   Genes: HMPREF8579_RS02710 or mvaD [WP_000375370.1]
Subsystem: C5-branched dibasic acid metabolism

1. 4-Carboxymethyl-4-methylbut-2-en-1,4-olide methylmutase
   4-Methylmuconolactone <-> 3-Methylmuconolactone  (cytosol)
   Genes: purE [WP_000165491.1]
Subsystem: Toluene degradation

1. Coproporphyrinogen Oxidase (O2 Required), EC 1.3.3.3
   Coproporphyrinogen III + 2 H+ + O2 -> 2 CO2 + 2 H2O + Protoporphyrinogen IX  (cytosol)
   Genes: HMPREF8579_RS07130
2. Ferrochelatase, Cytosol
   Fe2+ + Protoporphyrin -> 2 H+ + Protoheme  (cytosol)
   Genes: HMPREF8579_RS05340
Subsystem: Heme synthesis

1. 3-Ethylmalate glyoxylate-lyase (CoA-butanoylating)
   3-Ethylmalate + CoA + H+ <-> Butanoyl-CoA + glyoxylate + H2O  (cytosol)
   Genes: EL140_RS00405 [WP_000615012.1] or EL140_RS02145 [WP_000923404.1]
2. Phosphoglycolate Phosphatase, EC 3.1.3.18
   2-phosphonatoglycolate(3-) + H2O -> glycolate + phosphate  (cytosol)
   Genes: EL140_RS09085 [WP_001139313.1] or HMPREF8579_RS09890
Subsystem: Glyoxylate and dicarboxylate metabolism

1. fumarate reductase, EC 1.3.99.1
   Fumarate + Ubiquinol-8 -> Ubiquinone-8 + Succinate  (cytosol)
2. ITP oxaloacetate carboxy lyase adding ITP phosphoenolpyruvate forming, irreversible
   ITP(3-) + Oxaloacetate -> CO2 + IDP(3-) + Phosphoenolpyruvate  (cytosol)
   Genes: coaC [WP_001274065.1] or HMPREF8579_RS06180
Subsystem: Citric acid cycle

1. galactarate dehydratase, EC 4.2.1.42
   D-Galactarate -> 5-Dehydro-4-deoxy-D-glucarate + H2O  (cytosol)
   Genes: HMPREF8579_RS02630 or rfbB [WP_000141517.1]
2. L-Gulono-1,4-lactone lactonohydrolase
   L-gulono-1,4-lactone + H2O <-> L-gulonate + H+  (cytosol)
   Genes: pth [WP_000163918.1]
Subsystem: Ascorbate and aldarate metabolism

1. Glutamyl-tRNA synthetase, EC 6.1.1.17
   ATP + L-glutamate + tRNA (Glu) -> AMP + L-Glutamyl-tRNA(Glu) + Diphosphate  (cytosol)
   Genes: HMPREF8579_RS11030
Subsystem: tRNA Charging

1. geranial:NAD+ oxidoreductase
   H2O + NAD+ + trans-Citral <-> Geranic acid + 2 H+ + NADH  (cytosol)
   Genes: HMPREF8579_RS05365 or EL140_RS04330 [WP_000542496.1]
2. 3-hydroxy-3-(4-methylpent-3-en-1-yl)glutaryl-CoA acetate-lyase
   3-Hydroxy-3-(4-methylpent-3-en-1-yl)glutaryl-CoA <-> 7-Methyl-3-oxo-6-octenoyl-CoA + Acetate  (cytosol)
   Genes: HMPREF8579_RS07950 or EL140_RS07030 [WP_001281484.1]
Subsystem: Geraniol degradation

1. Beta-Galactosidase, EC 3.2.1.23
   gibberellin A1(1-) + H2O -> GA2 + D-Galactose  (cytosol)
   Genes: HMPREF8579_RS10650 or bgaA [WP_000410709.1] or HMPREF8579_RS07350 or EL140_RS00280 [WP_000196629.1]
Subsystem: Glycosphingolipid metabolism

1. Glutathione Peroxidase, EC 1.11.1.9
   5(S)-HPETE(1-) + 2 Reduced glutathione -> 5(S)-HETE + Oxidized glutathione + H2O  (cytosol)
   Genes: EL140_RS08160 [WP_000205055.1] or WP_000837095.1
Subsystem: Arachidonic acid metabolism

1. isochorismatase, EC 3.3.2.1
   H2O + Isochorismate -> 2,3-Dihydro-2,3-dihydroxybenzoate + Pyruvate  (cytosol)
   Genes: EL140_RS02555 [WP_001029650.1]
Subsystem: Biosynthesis of siderophore group nonribosomal peptides

1. 3-deoxy-manno-octulosonate cytidylyltransferase, EC 2.7.7.38
   CTP + 3-Deoxy-D-manno-2-octulosonate -> CMP-3-deoxy-D-manno-octulosonate + Diphosphate  (cytosol)
   Genes: EL140_RS08530 [WP_000159117.1] or HMPREF8579_RS09350
2. dTDP-4-dehydrorhamnose reductase, reversible, EC 1.1.1.133
   dTDP-4-dehydro-6-deoxy-L-mannose(2-) + H+ + NADPH <-> dTDP-L-rhamnose + NADP+  (cytosol)
   Genes: HMPREF8579_RS02635 or HMPREF8579_RS02635
Subsystem: Lipopolysaccharide biosynthesis

1. 3-Sulfoalanine Carboxy-Lyase, EC 4.1.1.15, 4.1.1.29
   L-cysteate(1-) + H+ -> CO2 + Taurine  (cytosol)
   Genes: HMPREF8579_RS05720 or EL140_RS04750 [WP_000732145.1]
2. Hypotaurine:NAD+ Oxidoreductase
   H2O + Hypotaurine + NAD+ <-> H+ + NADH + Taurine  (cytosol)
   Genes: gor [WP_001209552.1]
Subsystem: Taurine and hypotaurine metabolism

1. [Protein]-L-serine epimerase
   Protein serine <-> [Protein]-D-serine  (cytosol)
   Genes: HMPREF8579_RS08920 or racE [WP_000370365.1]
2. ATP:protein-L-histidine N(pi)-phosphotransferase
   ATP + Protein histidine -> ADP + H+ + Protein N-pros-phosphohistidine  (cytosol)
   Genes: HMPREF8579_RS11155 or EL140_RS00870 [WP_000167789.1]
Subsystem: Histone phosphorylation

1. cis-2-Methyl-5-isopropylhexa-2,5-dienal dehydrogenase
   cis-2-Methyl-5-isopropylhexa-2,5-dienal + H2O + NAD+ <-> cis-2-Methyl-5-isopropylhexa-2,5-dienoic acid + 2 H+ + NADH  (cytosol)
   Genes: EL140_RS04330 [WP_000542496.1] or HMPREF8579_RS05365
2. trans-2-Methyl-5-isopropylhexa-2,5-dienal dehydrogenase
   H2O + NAD+ + trans-2-Methyl-5-isopropylhexa-2,5-dienal <-> 2 H+ + NADH + trans-2-Methyl-5-isopropylhexa-2,5-dienoic acid  (cytosol)
   Genes: EL140_RS04330 [WP_000542496.1] or HMPREF8579_RS05365
Subsystem: Limonene and pinene degradation

1. N-Methyl-2-oxoglutaramate methylamidohydrolase
   H2O + N-Methyl-2-oxoglutaramate <-> 2-Oxoglutarate + methylammonium  (cytosol)
   Genes: EL140_RS06335 [WP_000463019.1] or pcsB [WP_000726991.1]
Subsystem: Primary amine metabolism

1. Oxaloacetate Decarboxylase, EC 1.1.1.38, 1.1.1.40, 4.1.1.-, 4.1.1.3
   H+ + Oxaloacetate -> CO2 + Pyruvate  (cytosol)
   Genes: mvaD [WP_000375370.1] or HMPREF8579_RS02710
2. ATP:(R)-Glycerate 3-Phosphotransferase Ec:2.7.1.31
   ATP + D-glycerate -> 3-Phospho-D-glycerate + ADP + H+  (cytosol)
   Genes: HMPREF8579_RS03020 or EL140_RS05030 [WP_000706404.1] or HMPREF8579_RS08670 or HMPREF8579_RS06000
Subsystem: Unassigned

1. (Z)-phenylacetaldehyde-oxime hydro-lyase
   (Z)-Phenylacetaldehyde oxime <-> Benzyl cyanide + H2O  (cytosol)
   Genes: alr [WP_000648068.1] or HMPREF8579_RS08005
Subsystem: Cyanoamino acid metabolism

1. Inorganic Diphosphatase, EC 3.6.1.1
   H2O + Diphosphate -> H+ + 2 phosphate  (cytosol)
   Genes: EL140_RS06615 [WP_000036057.1] or HMPREF8579_RS07550
Subsystem: Oxidative phosphorylation

1. RE1944, EC 2.3.1.65
   ATP + Lipoate <-> lipoyl-AMP(1-) + Diphosphate  (cytosol)
   Genes: HMPREF8579_RS05900
Subsystem: Lipoate metabolism

1. Se-Adenosylselenohomocysteine Hydrolase, EC 3.3.1.1
   H2O + Se-Adenosylselenohomocysteine -> Adenosine + Selenohomocysteine  (cytosol)
   Genes: EL140_RS02555 [WP_001029650.1]
Subsystem: Selenoamino acid metabolism

1. Superoxide Dismutase, EC 1.15.1.1
   2 H+ + 2 superoxide -> Hydrogen peroxide + O2  (cytosol)
   Genes: HMPREF8579_RS06830 or sodA [WP_000974724.1]
2. hydrogen peroxide reductase (thioredoxin), EC 1.11.1.7
   Hydrogen peroxide + Reduced thioredoxin -> 2 H2O + Oxidized thioredoxin  (cytosol)
   Genes: sdbB [WP_000755591.1] or HMPREF8579_RS08115
Subsystem: ROS detoxification

1. triphosphoribosyl-dephospho-CoA synthase
   ATP + Dephospho-CoA + H+ <-> Adenine + 2-(5-triphosphoribosyl)-3-dephospho-CoA  (cytosol)
   Genes: EL140_RS02760 [WP_001167199.1] or upp [WP_000515974.1] or HMPREF8579_RS03925 or HMPREF8579_RS04375
2. Peptide-methionine thioredoxin-disulfide S-oxidoreductase
   H2O + Peptide-L-methionine + Oxidized thioredoxin <-> Peptide-L-methionine (R)-S-oxide + Reduced thioredoxin  (cytosol)
   Genes: HMPREF8579_RS06895 or msrB [WP_000998589.1] or msrB [WP_000818175.1] or HMPREF8579_RS07425
Subsystem: Others

1. ATP:Pantothenate 4-Phosphotransferase, EC 2.7.1.33
   N-[(R)-pantothenoyl]-L-cysteinate + ATP <-> N-((R)-4-Phosphopantothenoyl)-L-cysteine + ADP + H+  (cytosol)
   Genes: HMPREF8579_RS06675
Subsystem: CoA catabolism

1. Alcohol Dehydrogenase Bile Acid Biosynthesis
   NAD+ + 5beta-cholestane-3alpha,7alpha,26-triol <-> H+ + NADH + 3alpha,7alpha-dihydroxy-5beta-cholestan-26-al  (cytosol)
   Genes: HMPREF8579_RS06745 or HMPREF8579_RS07215 or HMPREF8579_RS08410 or HMPREF8579_RS11110
Subsystem: Bile acid synthesis